Arginine and proline metabolism in Clostridium innocuum 2959
Subsystem of AGORA2 Clostridium innocuum 2959, a genome-scale metabolic model of Clostridium innocuum 2959, version 2.01. It holds 17 reactions and 32 genes.

reaction | equation | compartment | EC | gene rule | PMID
acetylglutamate kinase | N-acetyl-L-glutamate(2-) + ATP -> N-acetyl-L-gamma-glutamyl phosphate(3-) + ADP | cytosol | 2.7.2.8 | 999413.4.4882_19_1.peg | -
N-acetylornithine carbamoyltransferase | N(2)-acetyl-L-ornithine + Carbamoyl phosphate -> N-Acetyl-L-citrulline + phosphate | cytosol | 2.1.3.9 | 999413.4.peg.2427 or 999413.4.peg.4879 | -
acetylornithine transaminase | N(2)-acetyl-L-ornithine + 2-Oxoglutarate <-> 2-acetamido-5-oxopentanoate + L-glutamate | cytosol | 2.6.1.11 | 999413.4.4883_7.peg | -
glutamate 5-kinase | ATP + L-glutamate -> ADP + L-Glutamate 5-phosphate | cytosol | 2.7.2.11 | 999413.4.4144.peg | -
Glutamate-5-semialdehyde dehydrogenase, reversible | L-Glutamate 5-phosphate + H+ + NADPH <-> L-Glutamate 5-semialdehyde + NADP+ + phosphate | cytosol | 1.2.1.41 | 999413.4.4143.peg | -
L-Erythro-4-Hydroxyglutamate:2-Oxoglutarate Aminotransferase | 2-Oxoglutarate + erythro-4-hydroxy-L-glutamate(1-) -> 4-hydroxy-2-oxoglutarate(2-) + L-glutamate | cytosol | 2.6.1.1 | g.32468.CDS.1416 or g.32468.CDS.1775 or g.32468.CDS.1170 or g.32468.CDS.4159 or g.32468.CDS.4313 or g.32468.CDS.4132 or g.32468.CDS.3257 or g.32468.CDS.2467 or g.32468.CDS.4906 | -
2-dehydro-3-deoxy-phosphogluconate aldolase | 4-hydroxy-2-oxoglutarate(2-) <-> glyoxylate + Pyruvate | cytosol | 4.1.2.14 | ((g.32468.CDS.1298 or g.32468.CDS.977 or g.32468.CDS.2129 or g.32468.CDS.1837 or g.32468.CDS.3199) and (g.32468.CDS.3199 or g.32468.CDS.1837 or g.32468.CDS.2129 or g.32468.CDS.977 or g.32468.CDS.1298)) or (g.32468.CDS.977 or g.32468.CDS.1298 or g.32468.CDS.3199 or g.32468.CDS.1837 or g.32468.CDS.2129) | -
gamma-glutamyl-gamma aminobutyric acid dehydrogenase | gamma-glutamyl-gamma-butyraldehyde + H2O + NADP+ <-> gamma-glutamyl-gamma aminobutyric acid + 2 H+ + NADPH | cytosol | 1.2.1.- | g.32468.CDS.2331 | -
Gamma-glutamyl-gamma aminobutyric acid dehydrogenase, NAD | gamma-glutamyl-gamma-butyraldehyde + H2O + NAD+ <-> gamma-glutamyl-gamma aminobutyric acid + 2 H+ + NADH | cytosol | 1.2.1.- | g.32468.CDS.2331 | -
Hydroxyproline dehydratase | trans-4-hydroxy-L-proline -> 1-Pyrroline-5-carboxylate + H2O + H+ | cytosol | - | - | -
Pyrroline-5-Carboxylate Reductase | 1-Pyrroline-5-carboxylate + 2 H+ + NADPH -> NADP+ + L-proline | cytosol | 1.5.1.2 | - | -
L-ProlineNADP+ 5-oxidoreductase | NADP+ + L-proline <-> 1-Pyrroline-5-carboxylate + 2 H+ + NADPH | cytosol | 1.5.1.2 | 999413.4.peg.1966 or 999413.4.peg.4153 | -
L-ProlineNAD+ 5-Oxidoreductase | NAD+ + L-proline -> 1-Pyrroline-5-carboxylate + 2 H+ + NADH | cytosol | 1.5.1.2, 1.5.99.8 | g.32468.CDS.1907 or g.32468.CDS.4874 | -
proline racemase | L-proline <-> D-proline | cytosol | 5.1.1.4 | g.32468.CDS.3568 | -
methylthioadenosine nucleosidase | 5-Methylthioadenosine + H2O -> 5-Methylthio-D-ribose + Adenine | cytosol | 3.2.2.16 | (g.32468.CDS.1592 or g.32468.CDS.3677 or g.32468.CDS.2488 or g.32468.CDS.1728) and (g.32468.CDS.1592 or g.32468.CDS.1728 or g.32468.CDS.2488 or g.32468.CDS.3677) | -
5-methylthioribose kinase | 5-Methylthio-D-ribose + ATP -> 5-Methylthio-5-deoxy-D-ribose 1-phosphate + ADP + H+ | cytosol | 2.7.1.100 | g.32468.CDS.929 | -
5-Methylthioribose-1-Phosphate Isomerase | 5-Methylthio-5-deoxy-D-ribose 1-phosphate <-> 5-Methylthio-5-deoxy-D-ribulose 1-phosphate | cytosol | 5.3.1.23 | g.32468.CDS.585 | -